# De Novo Triacylglycerol Biosynthesis TG(16:1(9Z)/16:1(9Z)/20:3(8Z,11Z,14Z)) (SMP0085854, PW086873)

Organism: Caenorhabditis elegans
Category: Metabolic

## Summary
A triglyceride (TG, triacylglycerol, TAG, or triacylglyceride) is an ester derived from glycerol and three fatty acids. Triglycerides are the main constituents of body fat in humans and other animals, as well as vegetable fat (Wikipedia). De novo biosynthesis of triglycerides is also known as the phosphatidic acid pathway. All membrane-localized enzymes are coloured dark green in the image. First, dihydroxyacetone phosphate (or glycerone phosphate) from glycolysis is used by the cytoplasmic enzyme glycerol-3-phosphate dehydrogenase [NAD(+)] to synthesize sn-glycerol 3-phosphate. Second, the mitochondrial outer membrane enzyme glycerol-3-phosphate acyltransferase esterifies an acyl-group to the sn-1 position of sn-glycerol 3-phosphate to form 1-acyl-sn-glycerol 3-phosphate (lysophosphatidic acid or LPA). The next three steps are localized to the endoplasmic reticulum membrane. The enzyme 1-acyl-sn-glycerol-3-phosphate acyltransferase converts LPA into phosphatidic acid (1,2-diacyl-sn-glycerol 3-phosphate) by esterifying an acyl-group to the sn-2 position of the glycerol backbone. Next, phosphatidate phosphatase catalyzes the conversion of phosphatidic acid into diacylglycerol. Last, the enzyme diacylglycerol O-acyltransferase synthesizes triacylglycerol from diacylglycerol and a fatty acyl-CoA.

## Steps
1. NADH + Dihydroxyacetone phosphate + Hydrogen Ion => NAD + Glycerol 3-phosphate; enzyme: Glycerol-3-phosphate dehydrogenase [NAD(+)], cytoplasmic (gpdh-2)
2. Palmitoleyl-CoA + Glycerol 3-phosphate => Coenzyme A + LPA(16:1(9Z)/0:0); enzyme: Probable glycerol-3-phosphate acyltransferase, mitochondrial (acl-6)
3. Transport: LPA(16:1(9Z)/0:0) [Mitochondrial Outer Membrane] => LPA(16:1(9Z)/0:0) [Endoplasmic Reticulum Membrane]
4. LPA(16:1(9Z)/0:0) + Palmitoleyl-CoA => Coenzyme A + PA(16:1(9Z)/16:1(9Z)); enzyme: Putative 1-acyl-sn-glycerol-3-phosphate acyltransferase acl-1 (acl-1)
5. Water + PA(16:1(9Z)/16:1(9Z)) => DG(16:1(9Z)/16:1(9Z)/0:0) + Phosphate; enzyme: LiPIN (Mammalian lipodystrophy associated) homolog (lpin-1)
6. DG(16:1(9Z)/16:1(9Z)/0:0) + Dihomo-gamma-Linolenoyl-CoA => Coenzyme A + TG(16:1(9Z)/16:1(9Z)/20:3(8Z,11Z,14Z)); enzyme: O-acyltransferase (mboa-2)

## Linked pathways
Glycolysis via Dihydroxyacetone phosphate

## Proteins
Probable glycerol-3-phosphate dehydrogenase 2 (gpdh-2, P34517); O-acyltransferase (mboa-2, Q9NCE1); LiPIN (Mammalian lipodystrophy associated) homolog (lpin-1, Q9XXT5); Putative 1-acyl-sn-glycerol-3-phosphate acyltransferase acl-1 (acl-1, Q93841); Probable glycerol-3-phosphate acyltransferase, mitochondrial (acl-6, Q22949)

## Metabolites
Coenzyme A; DG(16:1(9Z)/16:1(9Z)/0:0); Dihomo-gamma-Linolenoyl-CoA; Dihydroxyacetone phosphate; Glycerol 3-phosphate; Hydrogen Ion; LPA(16:1(9Z)/0:0); NAD; NADH; PA(16:1(9Z)/16:1(9Z)); Palmitoleyl-CoA; Phosphate; TG(16:1(9Z)/16:1(9Z)/20:3(8Z,11Z,14Z)); Water